Sulfur metabolism in Legionella longbeachae serogroup 1 (strain NSW150)
Subsystem of Path2Models BMID000000140243, a genome-scale metabolic model of Legionella longbeachae serogroup 1 (strain NSW150). It holds 3 reactions and 3 genes.
The model assigns no subsystems; reactions are grouped by the KEGG pathway of their KEGG reaction, so a group may be only a fragment of its pathway. Arrows are two-way because the pipeline did not curate directions.

reaction | equation | compartment | EC | gene rule | PMID
MNXR30965_i: O3-acetyl-L-serine:hydrogen-sulfide 2-amino-2-carboxyethyltransferase | acetate + L-cysteine zwitterion <-> O-acetyl-L-serine zwitterion + hydrogen sulfide | intracellular | 2.5.1.47, 2.5.1.49, 2.5.1.65, 4.2.99.8 | LLO_RS12065 or MetaCyc_GJAR_2554_MONOMER | -
MNXR4808_i: acetyl-CoA:L-serine O-acetyltransferase | CoA + O-acetyl-L-serine zwitterion <-> acetyl-CoA(4-) + L-serine | intracellular | 2.3.1.30 | - | -
MNXR1326_i: thiosulfate:cyanide sulfurtranserase | H(+) + hydrogen cyanide + trioxidosulfanidosulfate(1-) <-> H(+) + isothiocyanic acid + HSO(3)(-) | intracellular | 2.8.1.1 | MetaCyc_GJAR_1119_MONOMER | -